Fabibacter (bioasp/seed2lp), a genome-scale metabolic model of Roseivirga pacifica: subsystems with one or two reactions
The model file names no subsystems; reactions are grouped by the subsystem or pathway that their identifiers have in BiGG, VMH, KEGG or MetaCyc, so a group may be only a fragment of its pathway.

Ubiquinone and other terpenoid-quinone biosynthesis
1. 2 succinyl 6 hydroxy 2 4 cyclohexadiene 1 carboxylate synthase, EC 2.2.1.9, 2.5.1.64, 4.1.1.71
   2-Oxoglutarate + H+ + Isochorismate => 2-Succinyl-6-hydroxy-2,4-cyclohexadiene-1-carboxylate + CO2 + Pyruvate  (cytosol)
   Genes: menD [WP_090258891_1]

Benzoate degradation
1. 3-oxoadipyl-CoA thiolase, EC 2.3.1.174
   Coenzyme A + 3-Oxoadipyl-CoA => Acetyl-CoA + Succinyl-CoA  (cytosol)
   Genes: pcaF [WP_090260581_1]

Urea cycle and metabolism of amino groups
1. 4-Aminobutyraldehyde:NAD+ oxidoreductase, EC 1.2.1.3
   4-Aminobutanal + H2O + Nicotinamide adenine dinucleotide phosphate => 4-Aminobutanoate + 2 H+ + Nicotinamide adenine dinucleotide phosphate - reduced  (cytosol)
   Genes: BMW98_RS15350 [WP_090259523_1]

Carbohydrate Metabolism
1. Acetolactate decarboxylase, EC 4.1.1.5
   (S)-2-Acetolactate + H+ => CO2 + R Acetoin  (cytosol)

Fatty Acid Degradation
1. Acyl-CoA dehydrogenase (butanoyl-CoA), EC 1.3.99.2
   Crotonoyl-CoA + H+ + Nicotinamide adenine dinucleotide - reduced => Butanoyl-CoA + Nicotinamide adenine dinucleotide  (cytosol)
   Genes: BMW98_RS03720 [WP_090257038_1] or BMW98_RS04455 [WP_090257251_1] or BMW98_RS05880 [WP_090257585_1]
2. Acyl-CoA dehydrogenase (hexanoyl-CoA), EC 1.3.1.44
   H+ + Trans-Hex-2-enoyl-CoA + Nicotinamide adenine dinucleotide - reduced => Hexanoyl-CoA (n-C6:0CoA) + Nicotinamide adenine dinucleotide  (cytosol)
   Genes: BMW98_RS04455 [WP_090257251_1] or BMW98_RS05880 [WP_090257585_1]

Propanoate metabolism
1. Acetyl-CoA synthase (propionate), EC 6.2.1.17
   ATP + Coenzyme A + Propionate (n-C3:0) => AMP + Propanoyl-CoA + Diphosphate  (cytosol)
   Genes: acs [WP_090256836_1]
2. Propionyl-CoA carboxylase, EC 6.4.1.3
   ATP + Bicarbonate + Propanoyl-CoA => ADP + H+ + (S)-Methylmalonyl-CoA + Phosphate  (cytosol)
   Genes: BMW98_RS08030 [WP_090257982_1] or (BMW98_RS07745 [WP_090257934_1] and BMW98_RS08030 [WP_090257982_1])

Pyruvate Met
1. Acylphosphatase (2), EC 3.6.1.7
   Acetyl phosphate + H2O => Acetate + H+ + Phosphate  (cytosol)
   Genes: BMW98_RS06000 [WP_090257607_1]

Nucleotides
1. Adenylate kinase (d form)
   DAMP + DATP <=> 2 DADP  (cytosol)
   Genes: BMW98_RS05680 [WP_090257545_1]
2. Sulfate adenylyltransferase, EC 2.7.7.4
   ATP + H+ + Sulfate => Adenosine 5'-phosphosulfate + Diphosphate  (cytosol)
   Genes: cysD [WP_090257321_1] and cysN [WP_090257323_1]

IMP Biosynthesis
1. Phosphoribosylaminoimidazole carboxylase, EC 4.1.1.21
   5-amino-1-(5-phospho-D-ribosyl)imidazole + CO2 <=> 5-amino-1-(5-phospho-D-ribosyl)imidazole-4-carboxylate + H+  (cytosol)
   Genes: purE [WP_090256741_1] and BMW98_RS02135 [WP_090256742_1]

Glycerolipid metabolism
1. Alcohol dehydrogenase  glycerol  NADP, EC 1.1.1.72
   D-Glyceraldehyde + H+ + Nicotinamide adenine dinucleotide phosphate - reduced => Glycerol + Nicotinamide adenine dinucleotide phosphate  (cytosol)
   Genes: BMW98_RS01135 [WP_090256555_1] or BMW98_RS15710 [WP_090259659_1] or BMW98_RS18095 [WP_090260529_1]
2. D-Glyceraldehyde dehydrogenase, EC 1.2.1.3
   D-Glyceraldehyde + H2O + Nicotinamide adenine dinucleotide => (R)-Glycerate + 2 H+ + Nicotinamide adenine dinucleotide - reduced  (cytosol)
   Genes: BMW98_RS11980 [WP_090258825_1] or BMW98_RS15350 [WP_090259523_1]

Tryptophan metabolism
1. Aldehyde dehydrogenase (indole-3-acetaldehyde, NAD), EC 1.2.1.3
   H2O + Nicotinamide adenine dinucleotide + Indole 3 acetaldehyde => 2 H+ + Nicotinamide adenine dinucleotide - reduced + Indole 3 acetate  (cytosol)
   Genes: BMW98_RS11980 [WP_090258825_1]
2. Tryptophan transaminase, EC 2.6.1.27
   2-Oxoglutarate + L-Tryptophan <=> L-Glutamate + Indolepyruvate  (cytosol)
   Genes: BMW98_RS05760 [WP_090257561_1] or WP_090258041.1

Phenylalanine, tyrosine and tryptophan biosynthesis
1. Anthranilate synthase 2, EC 4.1.3.27
   Chorismate + Ammonium => Anthranilate + H+ + H2O + Pyruvate  (cytosol)
   Genes: BMW98_RS14330 [WP_090259274_1] and BMW98_RS14335 [WP_090259275_1]

Glycine, serine and threonine metabolism
1. Betaine-aldehyde dehydrogenase, EC 1.2.1.8
   Betaine aldehyde + H2O + Nicotinamide adenine dinucleotide => Glycine betaine + 2 H+ + Nicotinamide adenine dinucleotide - reduced  (cytosol)
   Genes: BMW98_RS06105 [WP_090257627_1]
2. Glycine-cleavage complex, EC 1.4.4.2
   Glycine + H+ + Lipoylprotein => CO2 + S Aminomethyldihydrolipoylprotein  (cytosol)

Alternate Carbon and Nitrogen source, Amines and Polyamines Metabolism
1. Betaine-aldehyde dehydrogenase, EC 1.2.1.8
   Betaine aldehyde + H2O + Nicotinamide adenine dinucleotide phosphate => Glycine betaine + 2 H+ + Nicotinamide adenine dinucleotide phosphate - reduced  (cytosol)
   Genes: BMW98_RS06105 [WP_090257627_1]
2. CHOLINE-SULFATASE-RXN, EC 3.1.6.6
   H2O + Choline sulfate => Choline + H+ + Sulfate  (cytosol)
   Genes: WP_090258280.1

Cellulose Metabolism
1. Celluase
   2 H2O + Cellulose (n=6 repeating units) => 3 Cellobiose  (cytosol)
2. Endoglucanase (beta-1,4 glc) (extracellular)
   124 H2O + Celluose (n=500 repeating units, beta-1,4 glc) => 125 Cellulose (n=4 repeating units)  (extracellular space)
   Genes: BMW98_RS10000 [WP_090258447_1]

Transport, ABC system
1. Choline sulfate ABC transporter
   ATP [cytosol] + H2O [cytosol] + Choline sulfate [periplasm] => ADP [cytosol] + H+ [cytosol] + Phosphate [cytosol] + Choline sulfate [cytosol]

Membrane bioenergetics
1. Menauinol oxidase  72 protons
   4 H+ [cytosol] + 0.5 O2 [cytosol] + Menaquinol 7 [cytosol] => H2O [cytosol] + 4 H+ [extracellular space] + Menaquinone 7 [cytosol]
2. NADH dehydrogenase  Menaquinone 7  no proton
   H+ + Nicotinamide adenine dinucleotide - reduced + Menaquinone 7 => Nicotinamide adenine dinucleotide + Menaquinol 7  (cytosol)
   Genes: BMW98_RS03915 [WP_090257090_1]

Purine metabolism
1. Deoxyadenosine kinase, EC 2.7.1.76
   ATP + Deoxyadenosine => ADP + DAMP + H+  (cytosol)
   Genes: BMW98_RS15370 [WP_090259531_1]

Folate biosynthesis
1. Dihydroneopterin aldolase
   Dihydroneopterin => Glycolaldehyde + 2 Amino 4 hydroxy 6 hydroxymethyl 7 8 dihydropteridine  (cytosol)
   Genes: folB [WP_090258004_1]
2. PABB, EC 2.6.1.85
   Chorismate + Ammonium => 4-amino-4-deoxychorismate + H2O  (cytosol)
   Genes: WP_090259468.1

UTP/CTP de novo Synthesis
1. DHORD3, EC 1.3.3.1
   (S)-Dihydroorotate + Menaquinone 6 <=> Orotate + Menaquinol 6  (cytosol)
   Genes: BMW98_RS16300 [WP_090259867_1]

Phenylacetyl-CoA pathway
1. 1,2-Dihydroxy-1,2-dihydrophenylacetyl-CoA Hydratase/Isomerase/Ketothiolase complex
   Coenzyme A + 2 H2O + 1,2-Dihydroxy-1,2-dihydrophenylacetyl-CoA => (3S)-3-Hydroxyadipyl-CoA + Acetyl-CoA + H+ + H2  (cytosol)
   Genes: pcaF [WP_090260581_1] and WP_090260583.1 and WP_090260778.1

Tetrahydrobiopterin
1. 6,7-dihydropteridine reductase, EC 1.5.1.34
   H+ + Nicotinamide adenine dinucleotide - reduced + 6,7-Dihydrobiopterin => Nicotinamide adenine dinucleotide + Tetrahydrobiopterin  (cytosol)
   Genes: BMW98_RS09685 [WP_090258385_1]

Fatty acid activation
1. Fatty acid  CoA ligase  hexadecanoate, EC 6.2.1.3
   ATP + Coenzyme A + Hexadecanoate (n-C16:0) => AMP + Palmitoyl-CoA (n-C16:0CoA) + Diphosphate  (cytosol)
   Genes: BMW98_RS13850 [WP_090259173_1]

Fatty Acid Metabolism
1. FAS200
   3 H+ + Malonyl-CoA + 2 Nicotinamide adenine dinucleotide phosphate - reduced + Octadecanoate (n-C18:0) => CO2 + Coenzyme A + H2O + 2 Nicotinamide adenine dinucleotide phosphate + Arachidic acid  (cytosol)

Methane metabolism
1. Formate dehydrogenase, EC 1.2.1.2
   Formate + Nicotinamide adenine dinucleotide => CO2 + Nicotinamide adenine dinucleotide - reduced  (cytosol)
   Genes: fdhD [WP_090259834_1] and BMW98_RS16210 [WP_090259836_1]

Energy Metabolism
1. Quinon:iron(III) oxidoreductase
   2 Fe3+ [extracellular space] + Ubiquinol [cytosol] => 2 Fe2+ [extracellular space] + 2 H+ [extracellular space] + Ubiquinone [cytosol]

Carbohydrates and related molecules
1. FORAMD, EC 3.5.1.49
   H2O + Formamide => Formate + Ammonium  (cytosol)
2. B phosphoglucomutase, EC 5.4.2.6
   Beta D glucose 6 phosphate <=> Beta D Glucose 1 phosphate  (cytosol)
   Genes: pgmB [WP_090258913_1]

Glycolysis
1. GADktpp, EC 1.1.99.3
   Flavin adenine dinucleotide oxidized [cytosol] + D-Gluconate [periplasm] <=> Flavin adenine dinucleotide reduced [cytosol] + 2-Dehydro-D-gluconate [periplasm]
   Genes: BMW98_RS02225 [WP_090256757_1] and BMW98_RS09960 [WP_090258439_1]

One carbon pool by folate
1. Glycine cleavage complex, EC 2.1.2.10
   5,6,7,8-Tetrahydrofolate + S Aminomethyldihydrolipoylprotein => 5,10-Methylenetetrahydrofolate + Ammonium + Dihydrolipolprotein  (cytosol)
   Genes: gcvT [WP_090258025_1] or (gcvT [WP_090258025_1] and gcvH [WP_090260741_1])

Glyoxylate and dicarboxylate metabolism
1. Glycine oxidase, EC 1.4.3.19, 1.4.3.3
   Glycine + H2O + O2 => Glyoxylate + Hydrogen peroxide + Ammonium  (cytosol)
   Genes: BMW98_RS18705 [WP_090260752_1]
2. Glyoxylate oxidase
   Glyoxylate + H2O + Nicotinamide adenine dinucleotide => 2 H+ + Nicotinamide adenine dinucleotide - reduced + Oxalate  (cytosol)
   Genes: BMW98_RS15350 [WP_090259523_1]

Glycogen Metabolism
1. Glycogen hydrolysis by samylases
   1124 H2O + Glycogen (n=1500 repeat units) (glc alpha 1,4/6 glc) => 750 D-Glucose + 375 Maltose  (extracellular space)
   Genes: BMW98_RS10395 [WP_090258519_1]

Glutathione metabolism
1. Glutathione peridoxase, EC 1.11.1.9
   2 Reduced glutathione + Hydrogen peroxide => Oxidized glutathione + 2 H2O  (cytosol)
   Genes: BMW98_RS20010 [WP_090261246_1]
2. 5-Oxoproline amidohydrolase (ATP-hydrolysing) (ir), EC 3.5.2.9
   ATP + 2 H2O + 5-Oxoproline => ADP + L-Glutamate + H+ + Phosphate  (cytosol)

Putative Transporters
1. 3-hydroxycinnamic acid transport via proton symport, reversible
   3-hydroxycinnamic acid [extracellular space] + H+ [extracellular space] <=> 3-hydroxycinnamic acid [cytosol] + H+ [cytosol]

Citrate cycle (TCA cycle)
1. Isocitrate dehydrogenase (NAD), EC 1.1.1.41
   Isocitrate + Nicotinamide adenine dinucleotide <=> 2-Oxoglutarate + CO2 + Nicotinamide adenine dinucleotide - reduced  (cytosol)
   Genes: BMW98_RS18615 [WP_090260716_1]

Fatty acid elongation
1. B-ketoacyl synthetase (palmitate, n-C16:0), EC 2.3.1.85
   Acetyl-CoA + 20 H+ + 7 Malonyl-CoA + 14 Nicotinamide adenine dinucleotide phosphate - reduced => 7 CO2 + 8 Coenzyme A + 6 H2O + Hexadecanoate (n-C16:0) + 14 Nicotinamide adenine dinucleotide phosphate  (cytosol)
   Genes: BMW98_RS01875 [WP_090256696_1] and fabF [WP_090260112_1]

Respiratory chain
1. LDH D1
   D-Lactate + Menaquinone 6 => Pyruvate + Menaquinol 6  (cytosol)
   Genes: BMW98_RS11205 [WP_090258677_1]
2. NADPHQR
   H+ + Nicotinamide adenine dinucleotide phosphate - reduced + Menaquinone 6 => Nicotinamide adenine dinucleotide phosphate + Menaquinol 6  (cytosol)
   Genes: BMW98_RS11395 [WP_090258713_1]

Laminarine Metabolism
1. Laminaribiase
   H2O + Laminaribiose => 2 D-Glucose  (cytosol)
   Genes: BMW98_RS12975 [WP_090259007_1]
2. Laminarinase (extracellular)
   14 H2O + Laminarin (n=30 repeat units, beta -1,3 glc) => 15 Laminaribiose  (extracellular space)
   Genes: BMW98_RS12490 [WP_090258915_1]

Fructose and mannose metabolism
1. Mannose 1 phosphate guanylyltransferase, EC 2.7.7.13
   GTP + H+ + D-Mannose 1-phosphate => GDP-D-mannose + Diphosphate  (cytosol)
   Genes: BMW98_RS04760 [WP_090257346_1]

Terpenoid backbone biosynthesis
1. 2C-methyl-D-erythritol 2,4 cyclodiphosphate dehydratase
   2-C-methyl-D-erythritol 2,4-cyclodiphosphate + Nicotinamide adenine dinucleotide phosphate - reduced => 1-hydroxy-2-methyl-2-(E)-butenyl 4-diphosphate + H2O + Nicotinamide adenine dinucleotide phosphate  (cytosol)
   Genes: ispG [WP_090260204_1]

1 2 Propanediol Catabolism
1. Methylmalonate-semialdehyde dehydrogenase (propanol), EC 1.2.1.87
   Coenzyme A + Nicotinamide adenine dinucleotide + Propanal <=> H+ + Nicotinamide adenine dinucleotide - reduced + Propanoyl-CoA  (cytosol)

Wood Ljungadhl Pathway
1. 5,10-methylenetetrahydrofolate reductase (Ferredoxin) Electron bifurcating
   H+ + 5,10-Methylenetetrahydrofolate + 2 Nicotinamide adenine dinucleotide - reduced + Ferredoxin (oxidized form 4:2) <=> 5-Methyltetrahydrofolate + 2 Nicotinamide adenine dinucleotide + Ferredoxin (reduced form 4:2)  (cytosol)

Other
1. Ammomnium proton dissociation
   H+ + Ammonia <=> Ammonium  (cytosol)
   Genes: none (spontaneous)

Biomass and maintenance functions
1. Nucleoside-triphosphatase (ATP), EC 3.6.4.9
   ATP + H2O => ADP + H+ + Phosphate  (cytosol)
   Genes: dnaK [WP_090257574_1] or rdgB [WP_090257638_1] or ftsH [WP_090260375_1] or rsgA [WP_090260637_1]
2. ATP maintenance requirement, EC 3.6.1.15, 3.6.1.3, 3.6.1.5
   ATP + H2O => ADP + H+ + Phosphate  (cytosol)
   Genes: none (spontaneous)

Nitrite metabolism
1. NTRARz
   Nitrate + Reduced thioredoxin => H2O + Nitrite + Oxidized thioredoxin  (cytosol)
   Genes: BMW98_RS13375 [WP_090259082_1]

Gluconeogenesis
1. Pyruvate dehydrogenase (lipoamide), EC 1.2.4.1
   H+ + Pyruvate + Lipoamide => CO2 + S-Acetyldihydrolipoamide  (cytosol)
   Genes: lpdA [WP_090256332_1]
2. Pyruvate dehydrogenase (dihydrolipoamide) reversible, EC 2.3.1.12
   Coenzyme A + S-Acetyldihydrolipoamide <=> Acetyl-CoA + Dihydrolipoamide  (cytosol)

Phenylalanine metabolism
1. Phenylacetyl-CoA oxygenase/reductase
   H2 + O2 + Phenylacetyl-CoA => 1,2-Dihydroxy-1,2-dihydrophenylacetyl-CoA  (cytosol)

Homogentisate Pathway
1. L-Phenylalanine,tetrahydrobiopterin:oxygen oxidoreductase (4-hydroxylating) Phenylalanine, tyrosine and tryptophan biosynthesis EC:1.14.16.1
   O2 + L-Phenylalanine + Tetrahydrobiopterin => H2O + L-Tyrosine + 6,7-Dihydrobiopterin  (cytosol)
   Genes: WP_090260171.1

Respiration
1. Polyphosphate kinase
   ATP + Diphosphate => ADP + Inorganic triphosphate  (cytosol)
   Genes: ppk2 [WP_090259799_1]
2. Polyphosphate kinase
   ATP + Phosphate => ADP + Diphosphate  (cytosol)
   Genes: ppk2 [WP_090259799_1]

Redox Metabolism
1. Peroxidase (multiple substrates), EC 1.11.1.7
   Hydrogen peroxide + Methanol => Formaldehyde + 2 H2O  (cytosol)
   Genes: katG [WP_090258063_1]

Cofactor and Prosthetic Group Metabolism
1. Hydrogen peroxide reductase (thioredoxin), EC 1.11.1.16
   Hydrogen peroxide + Reduced thioredoxin => 2 H2O + Oxidized thioredoxin  (cytosol)
   Genes: (bcp [WP_090259101_1] and WP_090259121.1) or (bcp [WP_090259101_1] and trxA [WP_090260395_1])

Xylan Metabolism
1. Exo-xylosidase
   2 H2O + Xylotriose <=> 3 D-Xylose  (cytosol)
   Genes: BMW98_RS12975 [WP_090259007_1]
2. Exo-xylosidase
   H2O + Xylobiose <=> 2 D-Xylose  (cytosol)
   Genes: BMW98_RS12975 [WP_090259007_1]